A KEGG organism pathway
Organism: Limnohabitans sp. 103DPR2 (Prokaryotes > Bacteria > Betaproteobacteria > Limnohabitans)
The steps and any description are KEGG's general ones. This genome's genes are matched to them by orthology.

## Reactions
  2-Oxo-2,3-dihydrofuran-5-acetate => 3-Oxoadipate. 2-Oxo-2,3-dihydrofuran-5-acetate + H2O <=> 3-Oxoadipate (R02991, EC 3.1.1.24). Catalysed by 3-oxoadipate enol-lactonase: catD (L103DPR2_01707).
  Cyclohexane-1-carboxylate => trans-4-Hydroxycyclohexanecarboxylate. Cyclohexane-1-carboxylate + 2 Reduced ferredoxin + Oxygen + 2 H+ <=> trans-4-Hydroxycyclohexanecarboxylate + 2 Oxidized ferredoxin + H2O (R13327, EC 1.14.15.40). Catalysed by ferredoxin, 2Fe-2S: fdx_2 (L103DPR2_01595).
  3-Oxoadipyl-CoA => Succinyl-CoA + Acetyl-CoA. Succinyl-CoA + Acetyl-CoA <=> CoA + 3-Oxoadipyl-CoA (R00829, EC 2.3.1.16, 2.3.1.174). Catalysed by acetyl-CoA acyltransferase: fadA (L103DPR2_01798); 3-oxoadipyl-CoA thiolase: pcaF (L103DPR2_02543).
  3,4-Dihydroxybenzoate => 4-Carboxy-2-hydroxymuconate semialdehyde. 3,4-Dihydroxybenzoate + Oxygen <=> 4-Carboxy-2-hydroxymuconate semialdehyde (R01632, EC 1.13.11.8). Catalysed by protocatechuate 4,5-dioxygenase, alpha chain: ligA_1 (L103DPR2_01497), ligA_2 (L103DPR2_01514); protocatechuate 4,5-dioxygenase, beta chain: ligB_1 (L103DPR2_01498), ligB_2 (L103DPR2_01515).
  Parapyruvate => Pyruvate. Parapyruvate <=> 2 Pyruvate (R00008, EC 4.1.3.17). Catalysed by 4-hydroxy-4-methyl-2-oxoglutarate aldolase: proA_2 (L103DPR2_01024), proA_3 (L103DPR2_01493).
  4-Hydroxybenzoate <=> 3,4-Dihydroxybenzoate. 4-Hydroxybenzoate + Oxygen + NADPH + H+ <=> 3,4-Dihydroxybenzoate + NADP+ + H2O (R01298, EC 1.14.13.2). Catalysed by p-hydroxybenzoate 3-monooxygenase: pobA_2 (L103DPR2_01960).
  4-Hydroxybenzoyl-CoA => 4-Hydroxybenzoate. 4-Hydroxybenzoyl-CoA + H2O <=> 4-Hydroxybenzoate + CoA (R01301, EC 3.1.2.23). Catalysed by 4-hydroxybenzoyl-CoA thioesterase: L103DPR2_01473.
  Benzoyl-CoA => 2,3-Epoxy-2,3-dihydrobenzoyl-CoA. Benzoyl-CoA + NADPH + H+ + Oxygen <=> 2,3-Epoxy-2,3-dihydrobenzoyl-CoA + NADP+ + H2O (R09555, EC 1.14.13.208). Catalysed by benzoyl-CoA 2,3-epoxidase subunit A: boxA (L103DPR2_00831); benzoyl-CoA 2,3-epoxidase subunit B: boxB (L103DPR2_00830).
  2,3-Epoxy-2,3-dihydrobenzoyl-CoA => 3,4-Didehydroadipyl-CoA semialdehyde. 2,3-Epoxy-2,3-dihydrobenzoyl-CoA + 2 H2O <=> 3,4-Didehydroadipyl-CoA semialdehyde + Formate (R09556, EC 4.1.2.44). Catalysed by benzoyl-CoA-dihydrodiol lyase: boxC (L103DPR2_00829).
  Pimeloyl-CoA => 6-Carboxyhex-2-enoyl-CoA. Pimeloyl-CoA + NAD+ <=> 6-Carboxyhex-2-enoyl-CoA + NADH + H+ (R05311, EC 1.3.1.62). Catalysed by pimeloyl-CoA dehydrogenase large subunit: mmgC_6 (L103DPR2_02493); pimeloyl-CoA dehydrogenase small subunit: acdA_3 (L103DPR2_02494).
  3-Hydroxypimeloyl-CoA => 3-Oxopimeloyl-CoA. 3-Hydroxypimeloyl-CoA + NAD+ <=> 3-Oxopimeloyl-CoA + NADH + H+ (R05305, EC 1.1.1.35). Catalysed by 3-hydroxyacyl-CoA dehydrogenase: fadB_1 (L103DPR2_01799).
  3-Oxopimeloyl-CoA => Glutaryl-CoA. 3-Oxopimeloyl-CoA + CoA <=> Glutaryl-CoA + Acetyl-CoA (R05586, EC 2.3.1.16). Catalysed by acetyl-CoA acyltransferase: fadA.
  Glutaryl-CoA => Crotonoyl-CoA. Glutaryl-CoA + Electron-transferring flavoprotein <=> Crotonoyl-CoA + Reduced electron-transferring flavoprotein + CO2 (R02488, EC 1.3.8.6). Catalysed by glutaryl-CoA dehydrogenase: L103DPR2_01296.
  Crotonoyl-CoA => (S)-3-Hydroxybutanoyl-CoA. (S)-3-Hydroxybutanoyl-CoA <=> Crotonoyl-CoA + H2O (R03026, EC 4.2.1.17). Catalysed by enoyl-CoA hydratase: echA8_2 (L103DPR2_02586).
  (S)-3-Hydroxybutanoyl-CoA => Acetoacetyl-CoA. (S)-3-Hydroxybutanoyl-CoA + NADP+ <=> Acetoacetyl-CoA + NADPH + H+ (R01976, EC 1.1.1.157). Catalysed by 3-hydroxybutyryl-CoA dehydrogenase: mmgB (L103DPR2_00107), paaH (L103DPR2_01874).
  Acetoacetyl-CoA => Acetyl-CoA. 2 Acetyl-CoA <=> CoA + Acetoacetyl-CoA (R00238, EC 2.3.1.16, 2.3.1.9). Catalysed by acetyl-CoA C-acetyltransferase: thlA_1 (L103DPR2_00031), bktB_1 (L103DPR2_01475), thlA_2 (L103DPR2_01575), bktB_2 (L103DPR2_02293); acetyl-CoA acyltransferase: fadA.
  Benzoate => Benzoyl-CoA. ATP + Benzoate + CoA <=> AMP + Diphosphate + Benzoyl-CoA (R01422, EC 6.2.1.25). Catalysed by benzoate-CoA ligase: bclA_2 (L103DPR2_00827).
  2-Hydroxy-2-hydropyrone-4,6-dicarboxylate => 2-Pyrone-4,6-dicarboxylate. 2-Hydroxy-2-hydropyrone-4,6-dicarboxylate + NAD+ <=> 2-Pyrone-4,6-dicarboxylate + NADH + H+ (R04278, EC 1.1.1.312). Catalysed by 2-hydroxy-4-carboxymuconate semialdehyde hemiacetal dehydrogenase: ligC (L103DPR2_01499).
  2-Pyrone-4,6-dicarboxylate => (1E)-4-Oxobut-1-ene-1,2,4-tricarboxylate. 2-Pyrone-4,6-dicarboxylate + H2O <=> (1E)-4-Oxobut-1-ene-1,2,4-tricarboxylate (R04277, EC 3.1.1.57). Catalysed by 2-pyrone-4,6-dicarboxylate lactonase: ligI (L103DPR2_01496).
  (1E)-4-Oxobut-1-ene-1,2,4-tricarboxylate => 4-Carboxy-4-hydroxy-2-oxoadipate. 4-Carboxy-4-hydroxy-2-oxoadipate <=> (1E)-4-Oxobut-1-ene-1,2,4-tricarboxylate + H2O (R04478, EC 4.2.1.83). Catalysed by 4-oxalmesaconate hydratase: L103DPR2_01492.
  4-Carboxy-4-hydroxy-2-oxoadipate <=> Oxaloacetate + Pyruvate (R00350, EC 4.1.3.17). Catalysed by 4-hydroxy-4-methyl-2-oxoglutarate aldolase: proA_2, proA_3.
  (1E)-4-Oxobut-1-ene-1,2,4-tricarboxylate <=> (1E,3E)-4-Hydroxybuta-1,3-diene-1,2,4-tricarboxylate (R07839, EC 5.3.2.8). Catalysed by 4-oxalomesaconate tautomerase: galD_2 (L103DPR2_01491).
  2-Hydroxy-2-hydropyrone-4,6-dicarboxylate => 2-Pyrone-4,6-dicarboxylate. 2-Hydroxy-2-hydropyrone-4,6-dicarboxylate + NADP+ <=> 2-Pyrone-4,6-dicarboxylate + NADPH + H+ (R04279, EC 1.1.1.312). Catalysed by 2-hydroxy-4-carboxymuconate semialdehyde hemiacetal dehydrogenase: ligC.

Name of this pathway: Benzoate degradation - Limnohabitans sp. 103DPR2
KEGG pathway lim00362
Class: Metabolism > Xenobiotics biodegradation and metabolism
